Phosphonate and phosphate metabolism in an organism or community that the file does not name
Subsystem of P3_C1 (Mvgnu/glyclact), a genome-scale metabolic model of an organism or community that the file does not name. It holds 4 reactions and 1 gene.
The model file names no subsystems; reactions are grouped by the subsystem or pathway that their identifiers have in BiGG, VMH, KEGG or MetaCyc, so a group may be only a fragment of its pathway.

- 3 H+ + Phosphoenolpyruvate <=> 3-Phosphonopyruvate in the cytosol. PPPM, no gene assigned.
- 3-Phosphonopyruvate <=> Phosphonoacetaldehyde + CO2 + 2 H+ in the cytosol. P3PCL, no gene assigned.
- Phosphonoacetaldehyde + H2O + H+ + Nicotinamide adenine dinucleotide => Nicotinamide adenine dinucleotide - reduced + Phosphonoacetate in the cytosol. PHHL2, no gene assigned.
- H2O + Phosphonoacetate <=> Acetate + 3 H+ + Phosphate in the cytosol. PHHL, encoded by JPAIHIEJ_02022.